Secondary Metabolites: Histidine Biosynthesis (SMP0464850)

Organism: Escherichia coli IAI1
Category: Metabolite Pathway / Metabolic
Propagated by homology from SMP0001000

Description:
Histidine biosynthesis starts with a product of PRPP biosynthesis pathway, phosphoribosyl pyrophosphate which interacts with a hydrogen ion through an ATP phosphoribosyltransferase resulting in an pyrophosphate and a phosphoribosyl-ATP. The phosphoribosyl-ATP interacts with water through a phosphoribosyl-AMP cyclohydrolase / phosphoribosyl-ATP pyrophosphatase resulting in the release of pyrophosphate, hydrogen ion and a phosphoribosyl-AMP. The same enzyme proceeds to interact with phosphoribosyl-AMP and water resulting in a 1-(5'-Phosphoribosyl)-5-amino-4-imidazolecarboxamide. The product is then isomerized by a N-(5'-phospho-L-ribosyl-formimino)-5-amino-1-(5'-phosphoribosyl)-4-imidazolecarboxamide isomerase resulting in a PhosphoribosylformiminoAICAR-phosphate, which reacts with L-glutamine through an imidazole glycerol phosphate synthase resulting in a L-glutamic acid, hydrogen ion, 5-aminoimidazole-4-carboxamide and a D-erythro-imidazole-glycerol-phosphate. D-erythro-imidazole-glycerol-phosphate reacts with a imidazoleglycerol-phosphate dehydratase / histidinol-phosphatase, dehydrating the compound and resulting in a imidazole acetol-phosphate. Next, imidazole acetol-phosphate reacts with L-glutamic acid through a histidinol-phosphate aminotransferase, releasing oxoglutaric acid and L-histidinol-phosphate. The latter compound interacts with water and a imidazoleglycerol-phosphate dehydratase / histidinol-phosphatase resulting in L-histidinol and phosphate. L-histidinol interacts with a NAD-driven histidinol dehydrogenase resulting in a Histidinal. Histidinal in turn reacts with water in a NAD driven histidinal dehydrogenase resulting in L-Histidine. L-Histidine then represses ATP phosphoribosyltransferase, regulation its own biosynthesis.

References:
PMID 3062174, PMID 8201624, PMID 9097040, PMID 3018428, PMID 9278503, PMID 3007936, PMID 2999081, PMID 2194167